One subsystem of Path2Models BMID000000140886, a genome-scale metabolic model of Salmonella typhimurium (strain D23580): 7 reactions and 20 genes.
The model assigns no subsystems; reactions are grouped by the KEGG pathway of their KEGG reaction, so a group may be only a fragment of its pathway. Arrows are two-way because the pipeline did not curate directions.

reaction | equation | compartment | EC | gene rule | PMID
L-Glutamine amidohydrolase | H2O + L-glutamine zwitterion <=> NH4(+) + L-glutamate | intracellular | 1.4.1.13, 1.4.7.1, 3.5.1.2, 3.5.1.38, 4.3.3.6, 6.3.5.4, 6.3.5.5 | STMMW_15251 or STMMW_39711 or MetaCyc_GH9O_81_MONOMER or MetaCyc_GH9O_82_MONOMER or MetaCyc_GH9O_1776_MONOMER or MetaCyc_GH9O_2859_MONOMER or MetaCyc_GH9O_4143_MONOMER or MetaCyc_GH9O_4144_MONOMER or MetaCyc_GH9O_4811_MONOMER | -
L-glutamate:NAD+ oxidoreductase (deaminating) | H2O + NAD(+) + L-glutamate <=> H(+) + NADH(2-) + NH4(+) + 2-oxoglutarate | intracellular | 1.4.1.2, 1.4.1.3, 1.4.1.4 | STMMW_17871 or STMMW_13061 or STMMW_33291 or STMMW_33301 or MetaCyc_GH9O_2041_MONOMER | -
L-Glutamate:NADP+ oxidoreductase (deaminating) | H2O + NADP(+) + L-glutamate <=> H(+) + NH4(+) + 2-oxoglutarate + NADPH | intracellular | 1.4.1.13, 1.4.1.2, 1.4.1.3, 1.4.1.4 | STMMW_17871 or STMMW_13061 or STMMW_33291 or STMMW_33301 or MetaCyc_GH9O_2041_MONOMER or MetaCyc_GH9O_4143_MONOMER or MetaCyc_GH9O_4144_MONOMER | -
D-Glutamine amidohydrolase | NH4(+) + D-glutamate <=> D-glutamine + H2O | intracellular | 3.5.1.2, 3.5.1.35, 3.5.1.38 | STMMW_15251 | -
glutamate racemase | L-glutamate <=> D-glutamate | intracellular | 5.1.1.3 | STMMW_40951 or MetaCyc_GH9O_5106_MONOMER | -
UDP-N-acetylmuramoyl-L-alanine:D-glutamate ligase(ADP-forming) | H(+) + ADP + phosphate + UDP-N-acetylmuramoyl-L-alanyl-D-glutamate(4-) <=> UDP-N-acetylmuramoyl-L-alaninate(3-) + ATP + D-glutamate | intracellular | 6.3.2.9 | STMMW_01321 or MetaCyc_GH9O_159_MONOMER | -
UDP-N-acetylmuramate:L-alanine ligase (ADP-forming) | H(+) + UDP-N-acetylmuramoyl-L-alaninate(3-) + ADP + phosphate <=> ATP + L-alanine zwitterion + UDP-N-acetyl-alpha-D-muramate | intracellular | 6.3.2.8 | STMMW_01351 or MetaCyc_GH9O_162_MONOMER | -

Subsystem: D-Glutamine and D-glutamate metabolism